One subsystem of Nostoc-punctiforme (paromita98/RECONSTRUCTION-OF-GENOME-SCALE-METABOLIC-MODEL), a genome-scale metabolic model of Nostoc punctiforme: 59 reactions and 33 genes.

reaction | equation | compartment | EC | gene rule | PMID
Dodecanoyl-[acyl-carrier protein]:malonyl-CoA C-acyltransferase(decarboxylating, oxoacyl- and enoyl-reducing) | H+ + NADH + (2E)-Dodecenoyl-[acp] -> NAD + Dodecanoyl-ACP | cytosol | 2.3.1.86 | NC_010628_1_2510879_2509419 or NC_010628_1_6814523_6813759 or NC_010628_1_7824676_7826193 | -
dodecanoyl-[acyl-carrier-protein]:malonyl-[acyl-carrier-protein] C-acyltransferase (decarboxylating) | H+ + Dodecanoyl-ACP + Malonyl-acyl-carrierprotein- -> CO2 + 3-oxotetradecanoyl-acp + ACP | cytosol | 2.3.1.179, 2.3.1.41 | NC_010628_1_144426_145388 or NC_010628_1_2510879_2509419 or NC_010628_1_2513882_2512920 or NC_010628_1_2515293_2514070 or NC_010628_1_4586763_4587887 or NC_010628_1_5668070_5666844 or NC_010628_1_7824676_7826193 | -
(3R)-3-Hydroxytetradecanoyl-[acyl-carrier-protein]:NADP+ oxidoreductase | NADP + HMA <-> H+ + NADPH + 3-oxotetradecanoyl-acp | cytosol | 2.3.1.86 | NC_010628_1_2510879_2509419 or NC_010628_1_2895651_2896391 or NC_010628_1_7824676_7826193 | -
acetyl-CoA:[acyl-carrier-protein] S-acetyltransferase | Acetyl-CoA + ACP <-> CoA + Acetyl-ACP | cytosol | 2.3.1.38 | (NC_010628_1_2670535_2680242 or NC_010628_1_2684421_2692475 or NC_010628_1_2695865_2702521 or NC_010628_1_3055807_3062274 or NC_010628_1_3065843_3071737 or NC_010628_1_3749783_3740289 or NC_010628_1_3771742_3764021 or NC_010630_1_92374_82067) and (NC_010628_1_2677048_2680290 or NC_010628_1_2692560_2695775 or NC_010628_1_3062393_3065542 or NC_010628_1_3073684_3077160 or NC_010628_1_3726155_3722604 or NC_010628_1_3730754_3727617 or NC_010628_1_3735494_3732186 or NC_010628_1_3754639_3751499 or NC_010628_1_3759244_3756092 or NC_010628_1_3763861_3760703 or NC_010628_1_4289195_4286022 or NC_010628_1_4297584_4294441 or NC_010628_1_4307002_4303919 or NC_010628_1_4325503_4322318 or NC_010628_1_8154799_8151215 or NC_010628_1_8158212_8155105) | -
Acyl-[acyl-carrier-protein]:malonyl-[acyl-carrier-protein] C-acyltransferase (decarboxylating) | H+ + Malonyl-acyl-carrierprotein- + Acetyl-ACP -> CO2 + Acetoacetyl-ACP + ACP | cytosol | 2.3.1.179, 2.3.1.41 | NC_010628_1_144426_145388 or NC_010628_1_2510879_2509419 or NC_010628_1_2513882_2512920 or NC_010628_1_2515293_2514070 or NC_010628_1_4586763_4587887 or NC_010628_1_5668070_5666844 or NC_010628_1_7824676_7826193 | -
(3R)-3-Hydroxybutanoyl-[acyl-carrier protein]:NADP+ oxidoreductase | NADP + (R)-3-Hydroxybutanoyl-[acyl-carrier protein] <-> H+ + NADPH + Acetoacetyl-ACP | cytosol | 2.3.1.86 | NC_010628_1_2510879_2509419 or NC_010628_1_2895651_2896391 or NC_010628_1_7824676_7826193 | -
(3R)-3-Hydroxybutanoyl-[acyl-carrier-protein] hydro-lyase | (R)-3-Hydroxybutanoyl-[acyl-carrier protein] -> H2O + But-2-enoyl-[acyl-carrier protein] | cytosol | 4.2.1.59, 4.2.1.58, 4.2.1.60, 4.2.1.61 | - | -
Butyryl-[acyl-carrier protein]:malonyl-CoA C-acyltransferase(decarboxylating, oxoacyl- and enoyl-reducing) | H+ + NADH + But-2-enoyl-[acyl-carrier protein] -> NAD + Butyryl-ACP | cytosol | 2.3.1.86 | NC_010628_1_2510879_2509419 or NC_010628_1_6814523_6813759 or NC_010628_1_7824676_7826193 | -
butyryl-[acyl-carrier protein]:malonyl-[acyl-carrier-protein] C-acyltransferase (decarboxylating) | H+ + Butyryl-ACP + Malonyl-acyl-carrierprotein- -> CO2 + 3-Oxohexanoyl-[acp] + ACP | cytosol | 2.3.1.179, 2.3.1.41 | NC_010628_1_144426_145388 or NC_010628_1_2510879_2509419 or NC_010628_1_2513882_2512920 or NC_010628_1_2515293_2514070 or NC_010628_1_4586763_4587887 or NC_010628_1_5668070_5666844 or NC_010628_1_7824676_7826193 | -
(3R)-3-Hydroxyhexanoyl-[acyl-carrier-protein]:NADP+ oxidoreductase | NADP + D-3-Hydroxyhexanoyl-[acp] <-> H+ + NADPH + 3-Oxohexanoyl-[acp] | cytosol | 2.3.1.86 | NC_010628_1_2510879_2509419 or NC_010628_1_2895651_2896391 or NC_010628_1_7824676_7826193 | -
3-hydroxyacyl-[acyl-carrier-protein] dehydratase (n-C4:0) | (R)-3-Hydroxyacyl-[acyl-carrier protein] <-> H2O + But-2-enoyl-[acyl-carrier protein] | cytosol | 4.2.1.59, 4.2.1.58, 4.2.1.60, 4.2.1.61 | - | -
(3R)-3-Hydroxybutanoyl-[acyl-carrier-protein] hydro-lyase | D-3-Hydroxyhexanoyl-[acp] <-> H2O + (2E)-Hexenoyl-[acp] | cytosol | 2.3.1.86 | NC_010628_1_2510879_2509419 or NC_010628_1_7824676_7826193 | -
Hexanoyl-[acyl-carrier protein]:malonyl-CoA C-acyltransferase(decarboxylating, oxoacyl- and enoyl-reducing) | H+ + NADH + (2E)-Hexenoyl-[acp] -> NAD + Hexanoyl-ACP | cytosol | 2.3.1.86 | NC_010628_1_2510879_2509419 or NC_010628_1_6814523_6813759 or NC_010628_1_7824676_7826193 | -
hexanoyl-[acyl-carrier protein]:malonyl-[acyl-carrier-protein] C-acyltransferase (decarboxylating) | H+ + Hexanoyl-ACP + Malonyl-acyl-carrierprotein- -> CO2 + 3-oxooctanoyl-acp + ACP | cytosol | 2.3.1.179, 2.3.1.41 | NC_010628_1_144426_145388 or NC_010628_1_2510879_2509419 or NC_010628_1_2513882_2512920 or NC_010628_1_2515293_2514070 or NC_010628_1_4586763_4587887 or NC_010628_1_5668070_5666844 or NC_010628_1_7824676_7826193 | -
(3R)-3-Hydroxyoctanoyl-[acyl-carrier-protein]:NADP+ oxidoreductase | NADP + (R)-3-Hydroxyoctanoyl-[acyl-carrier protein] <-> H+ + NADPH + 3-oxooctanoyl-acp | cytosol | 2.3.1.86 | NC_010628_1_2510879_2509419 or NC_010628_1_2895651_2896391 or NC_010628_1_7824676_7826193 | -
(3R)-3-Hydroxypalmitoyl-[acyl-carrier-protein] hydro-lyase | R-3-hydroxypalmitoyl-acyl-carrierprotein- <-> H2O + (2E)-Hexadecenoyl-[acp] | cytosol | 2.3.1.86 | NC_010628_1_2510879_2509419 or NC_010628_1_7824676_7826193 | -
Hexadecanoyl-[acyl-carrier protein]:malonyl-CoA C-acyltransferase(decarboxylating, oxoacyl- and enoyl-reducing) | H+ + NADH + (2E)-Hexadecenoyl-[acp] -> NAD + hexadecanoyl-acp | cytosol | 2.3.1.86 | NC_010628_1_2510879_2509419 or NC_010628_1_6814523_6813759 or NC_010628_1_7824676_7826193 | -
trans hexadecenoyl-[acp] reductase | H+ + NADH + (2E)-Hexadecenoyl-[acp] -> NAD + Palmitoyl-ACP | cytosol | 1.3.1.9 | NC_010628_1_6814523_6813759 | -
3-oxoacyl-[acyl-carrier-protein] synthase (n-C18:0) | H+ + Malonyl-acyl-carrierprotein- + Palmitoyl-ACP -> CO2 + ACP + 3-Oxooctadecanoyl-[acyl-carrier protein] | cytosol | 2.3.1.179, 2.3.1.41 | NC_010628_1_2515293_2514070 or NC_010628_1_4586763_4587887 or NC_010628_1_5668070_5666844 | -
3-oxoacyl-[acyl-carrier-protein] reductase (n-C18:0) | H+ + NADPH + 3-Oxooctadecanoyl-[acyl-carrier protein] <-> NADP + R-3-Hydroxyoctadecanoyl-acyl-carrierprotein- | cytosol | 1.1.1.100 | NC_010628_1_2895651_2896391 | -
3-hydroxyacyl-[acyl-carrier-protein] dehydratase (n-C18:0) | R-3-Hydroxyoctadecanoyl-acyl-carrierprotein- -> H2O + trans-octadec-2-enoyl-[acyl-carrier protein] | cytosol | 4.2.1.59, 4.2.1.58, 4.2.1.60, 4.2.1.61 | - | -
(3R)-3-Hydroxybutanoyl-[acyl-carrier-protein] hydro-lyase | (R)-3-Hydroxyoctanoyl-[acyl-carrier protein] -> H2O + (2E)-Octenoyl-[acp] | cytosol | 2.3.1.86 | NC_010628_1_2510879_2509419 or NC_010628_1_7824676_7826193 | -
Octanoyl-[acyl-carrier protein]:malonyl-CoA C-acyltransferase(decarboxylating, oxoacyl- and enoyl-reducing) | H+ + NADH + (2E)-Octenoyl-[acp] -> NAD + Octanoyl-ACP | cytosol | 2.3.1.86 | NC_010628_1_2510879_2509419 or NC_010628_1_6814523_6813759 or NC_010628_1_7824676_7826193 | -
Octanoyl-[acyl-carrier protein]:malonyl-[acyl-carrier-protein] C-acyltransferase (decarboxylating) | H+ + Octanoyl-ACP + Malonyl-acyl-carrierprotein- -> CO2 + 3-oxodecanoyl-acp + ACP | cytosol | 2.3.1.179, 2.3.1.41 | NC_010628_1_144426_145388 or NC_010628_1_2510879_2509419 or NC_010628_1_2513882_2512920 or NC_010628_1_2515293_2514070 or NC_010628_1_4586763_4587887 or NC_010628_1_5668070_5666844 or NC_010628_1_7824676_7826193 | -
(3R)-3-Hydroxydecanoyl-[acyl-carrier-protein]:NADP+ oxidoreductase | H+ + NADPH + 3-oxodecanoyl-acp -> NADP + (R)-3-Hydroxydecanoyl-[acyl-carrier protein] | cytosol | 2.3.1.86 | NC_010628_1_2510879_2509419 or NC_010628_1_2895651_2896391 or NC_010628_1_7824676_7826193 | -
(3R)-3-Hydroxybutanoyl-[acyl-carrier-protein] hydro-lyase | (R)-3-Hydroxydecanoyl-[acyl-carrier protein] <-> H2O + (2E)-Decenoyl-[acp] | cytosol | 2.3.1.86 | NC_010628_1_2510879_2509419 or NC_010628_1_7824676_7826193 | -
Decanoyl-[acyl-carrier protein]:malonyl-CoA C-acyltransferase(decarboxylating, oxoacyl- and enoyl-reducing) | H+ + NADH + (2E)-Decenoyl-[acp] -> NAD + Decanoyl-ACP | cytosol | 2.3.1.86 | NC_010628_1_2510879_2509419 or NC_010628_1_6814523_6813759 or NC_010628_1_7824676_7826193 | -
Decanoyl-[acyl-carrier protein]:malonyl-[acyl-carrier-protein] C-acyltransferase (decarboxylating) | H+ + Decanoyl-ACP + Malonyl-acyl-carrierprotein- -> CO2 + 3-oxododecanoyl-acp + ACP | cytosol | 2.3.1.179, 2.3.1.41 | NC_010628_1_144426_145388 or NC_010628_1_2510879_2509419 or NC_010628_1_2513882_2512920 or NC_010628_1_2515293_2514070 or NC_010628_1_4586763_4587887 or NC_010628_1_5668070_5666844 or NC_010628_1_7824676_7826193 | -
(3R)-3-Hydroxydodecanoyl-[acyl-carrier-protein]:NADP+ oxidoreductase | NADP + D-3-Hydroxydodecanoyl-[acp] <-> H+ + NADPH + 3-oxododecanoyl-acp | cytosol | 2.3.1.86 | NC_010628_1_2510879_2509419 or NC_010628_1_2895651_2896391 or NC_010628_1_7824676_7826193 | -
(3R)-3-Hydroxypalmitoyl-[acyl-carrier-protein] hydro-lyase | HMA <-> H2O + (2E)-Tetradecenoyl-[acp] | cytosol | 2.3.1.86 | NC_010628_1_2510879_2509419 or NC_010628_1_7824676_7826193 | -
Tetradecanoyl-[acyl-carrier protein]:malonyl-CoA C-acyltransferase(decarboxylating, oxoacyl- and enoyl-reducing) | H+ + NADH + (2E)-Tetradecenoyl-[acp] -> NAD + Myristoyl-ACP | cytosol | 2.3.1.86 | NC_010628_1_2510879_2509419 or NC_010628_1_6814523_6813759 or NC_010628_1_7824676_7826193 | -
Tetradecanoyl-[acyl-carrier protein]:malonyl-[acyl-carrier-protein] C-acyltransferase (decarboxylating) | H+ + Myristoyl-ACP + Malonyl-acyl-carrierprotein- -> CO2 + 3-oxohexadecanoyl-acp + ACP | cytosol | 2.3.1.179, 2.3.1.41 | NC_010628_1_144426_145388 or NC_010628_1_2510879_2509419 or NC_010628_1_2513882_2512920 or NC_010628_1_2515293_2514070 or NC_010628_1_4586763_4587887 or NC_010628_1_5668070_5666844 or NC_010628_1_7824676_7826193 | -
(3R)-3-Hydroxypalmitoyl-[acyl-carrier-protein]:NADP+ oxidoreductase | NADP + R-3-hydroxypalmitoyl-acyl-carrierprotein- <-> H+ + NADPH + 3-oxohexadecanoyl-acp | cytosol | 2.3.1.86 | NC_010628_1_2510879_2509419 or NC_010628_1_2895651_2896391 or NC_010628_1_7824676_7826193 | -
acyl-[acyl-carrier-protein]:NAD+ oxidoreductase | H+ + NADH + trans-2,3-Dehydroacyl-[acyl-carrier protein] -> NAD + Acyl-[acyl-carrier protein] | cytosol | 1.3.1.9 | NC_010628_1_6814523_6813759 | -
(3R)-3-Hydroxypalmitoyl-[acyl-carrier protein] hydro-lyase | R-3-hydroxypalmitoyl-acyl-carrierprotein- <-> H2O + 2-Hexadecenoyl-[acyl-carrier protein] | cytosol | 4.2.1.59, 4.2.1.58, 4.2.1.60, 4.2.1.61 | - | -
rxn07579 | H+ + NADH + (2E)-Octadecenoyl-[acp] -> NAD + Stearoyl-[acyl-carrier protein] | cytosol | 1.3.1.9 | NC_010628_1_6814523_6813759 | -
3-oxoacyl-[acyl-carrier-protein] synthase (n-C12:1) | H+ + Malonyl-acyl-carrierprotein- + cis-dec-3-enoyl-[acyl-carrier protein] -> CO2 + ACP + 3-oxo-cis-dodec-5-enoyl-[acyl-carrier protein] | cytosol | 2.3.1.179, 2.3.1.41 | NC_010628_1_2515293_2514070 or NC_010628_1_4586763_4587887 or NC_010628_1_5668070_5666844 | -
3-oxoacyl-[acyl-carrier-protein] reductase (n-C12:1) | H+ + NADPH + 3-oxo-cis-dodec-5-enoyl-[acyl-carrier protein] <-> NADP + (R)-3-hydroxy-cis-dodec-5-enoyl-[acyl-carrier protein] | cytosol | 1.1.1.100 | NC_010628_1_2895651_2896391 | -
3-hydroxyacyl-[acyl-carrier-protein] dehydratase (n-C12:1) | (R)-3-hydroxy-cis-dodec-5-enoyl-[acyl-carrier protein] -> H2O + trans-3-cis-5-dodecenoyl-[acyl-carrier protein] | cytosol | 4.2.1.59, 4.2.1.58, 4.2.1.60, 4.2.1.61 | - | -
enoyl-[acyl-carrier-protein] reductase (NADH) (n-C12:1) | H+ + NADH + trans-3-cis-5-dodecenoyl-[acyl-carrier protein] <-> NAD + cis-dodec-5-enoyl-[acyl-carrier protein] | cytosol | 1.3.1.9 | NC_010628_1_6814523_6813759 | -
3-oxoacyl-[acyl-carrier-protein] synthase (n-C14:1) | H+ + Malonyl-acyl-carrierprotein- + cis-dodec-5-enoyl-[acyl-carrier protein] -> CO2 + ACP + 3-oxo-cis-myristol-7-eoyl-[acyl-carrier protein] | cytosol | 2.3.1.179, 2.3.1.41 | NC_010628_1_2515293_2514070 or NC_010628_1_4586763_4587887 or NC_010628_1_5668070_5666844 | -
3-oxoacyl-[acyl-carrier-protein] reductase (n-C14:1) | H+ + NADPH + 3-oxo-cis-myristol-7-eoyl-[acyl-carrier protein] <-> NADP + (R)-3-hydroxy-cis-myristol-7-eoyl-[acyl-carrier protein] | cytosol | 1.1.1.100 | NC_010628_1_2895651_2896391 | -
3-hydroxyacyl-[acyl-carrier-protein] dehydratase (n-C14:1) | (R)-3-hydroxy-cis-myristol-7-eoyl-[acyl-carrier protein] -> H2O + trans-3-cis-7-myristoleoyl-[acyl-carrier protein] | cytosol | 4.2.1.59, 4.2.1.58, 4.2.1.60, 4.2.1.61 | - | -
enoyl-[acyl-carrier-protein] reductase (NADH) (n-C14:1) | H+ + NADH + trans-3-cis-7-myristoleoyl-[acyl-carrier protein] <-> NAD + Tetradecenoyl-ACP | cytosol | 1.3.1.9 | NC_010628_1_6814523_6813759 | -
3-oxoacyl-[acyl-carrier-protein] synthase (n-C16:1) | H+ + Malonyl-acyl-carrierprotein- + Tetradecenoyl-ACP -> CO2 + ACP + 3-oxo-cis-palm-9-eoyl-[acyl-carrier protein] | cytosol | 2.3.1.179, 2.3.1.41 | NC_010628_1_2515293_2514070 or NC_010628_1_4586763_4587887 or NC_010628_1_5668070_5666844 | -
3-oxoacyl-[acyl-carrier-protein] reductase (n-C16:1) | H+ + NADPH + 3-oxo-cis-palm-9-eoyl-[acyl-carrier protein] <-> NADP + (R)-3-hydroxy-cis-palm-9-eoyl-[acyl-carrier protein] | cytosol | 1.1.1.100 | NC_010628_1_2895651_2896391 | -
3-hydroxyacyl-[acyl-carrier-protein] dehydratase (n-C16:1) | (R)-3-hydroxy-cis-palm-9-eoyl-[acyl-carrier protein] -> H2O + trans-3-cis-9-palmitoleoyl-[acyl-carrier protein] | cytosol | 4.2.1.59, 4.2.1.58, 4.2.1.60, 4.2.1.61 | - | -
enoyl-[acyl-carrier-protein] reductase (NADH) (n-C16:1) | H+ + NADH + trans-3-cis-9-palmitoleoyl-[acyl-carrier protein] <-> NAD + Hexadecenoyl-ACP | cytosol | 1.3.1.9 | NC_010628_1_6814523_6813759 | -
3-oxoacyl-[acyl-carrier-protein] synthase (n-C18:1) | H+ + Malonyl-acyl-carrierprotein- + Hexadecenoyl-ACP -> CO2 + ACP + 3-oxo-cis-vacc-11-enoyl-[acyl-carrier protein] | cytosol | 2.3.1.179, 2.3.1.41 | NC_010628_1_2515293_2514070 or NC_010628_1_4586763_4587887 or NC_010628_1_5668070_5666844 | -
3-oxoacyl-[acyl-carrier-protein] reductase (n-C18:1) | H+ + NADPH + 3-oxo-cis-vacc-11-enoyl-[acyl-carrier protein] <-> NADP + (R)-3-hydroxy-cis-vacc-11-enoyl-[acyl-carrier protein] | cytosol | 1.1.1.100 | NC_010628_1_2895651_2896391 | -
3-hydroxyacyl-[acyl-carrier-protein] dehydratase (n-C18:1) | (R)-3-hydroxy-cis-vacc-11-enoyl-[acyl-carrier protein] -> H2O + trans-3-cis-11-vacceoyl-[acyl-carrier protein] | cytosol | 4.2.1.59, 4.2.1.58, 4.2.1.60, 4.2.1.61 | - | -
enoyl-[acyl-carrier-protein] reductase (NADH) (n-C18:1) | H+ + NADH + trans-3-cis-11-vacceoyl-[acyl-carrier protein] <-> NAD + Octadecenoyl-ACP | cytosol | 1.3.1.9 | NC_010628_1_6814523_6813759 | -
beta-ketoacyl-ACP synthase (2) | H+ + Acetyl-CoA + Malonyl-acyl-carrierprotein- -> CO2 + CoA + Acetoacetyl-ACP | cytosol | 2.3.1.180 | NC_010628_1_144426_145388 or NC_010628_1_2513882_2512920 | -
b-ketoacyl synthetase (Iso-C14:0) | 12 H+ + 8 NADPH + 4 Malonyl-acyl-carrierprotein- + Iso-C6:0 ACP -> 4 H2O + 4 CO2 + 8 NADP + 4 ACP + Iso-C14:0 ACP | cytosol | 2.3.1.179, 2.3.1.41 | NC_010628_1_2515293_2514070 or NC_010628_1_4586763_4587887 or NC_010628_1_5668070_5666844 | -
b-ketoacyl synthetase (Iso-C15:0) | 12 H+ + 8 NADPH + 4 Malonyl-acyl-carrierprotein- + Iso-C7:0 ACP -> 4 H2O + 4 CO2 + 8 NADP + 4 ACP + iso-C15:0 ACP | cytosol | 2.3.1.179, 2.3.1.41 | NC_010628_1_2515293_2514070 or NC_010628_1_4586763_4587887 or NC_010628_1_5668070_5666844 | -
b-ketoacyl synthetase (C15:0) | 15 H+ + 10 NADPH + 5 Malonyl-acyl-carrierprotein- + Fatty Acid (n-C5:0 ACP) -> 5 H2O + 5 CO2 + 10 NADP + 5 ACP + pentadecanoyl-ACP (n-C15:0ACP) | cytosol | 2.3.1.179, 2.3.1.41 | NC_010628_1_2515293_2514070 or NC_010628_1_4586763_4587887 or NC_010628_1_5668070_5666844 | -
b-ketoacyl synthetase (Iso-C16:0) | 15 H+ + 10 NADPH + 5 Malonyl-acyl-carrierprotein- + Iso-C6:0 ACP -> 5 H2O + 5 CO2 + 10 NADP + 5 ACP + Iso-C16:0 ACP | cytosol | 2.3.1.179, 2.3.1.41 | NC_010628_1_2515293_2514070 or NC_010628_1_4586763_4587887 or NC_010628_1_5668070_5666844 | -
b-ketoacyl synthetase (C17:0) | 18 H+ + 12 NADPH + 6 Malonyl-acyl-carrierprotein- + Fatty Acid (n-C5:0 ACP) -> 6 H2O + 6 CO2 + 12 NADP + 6 ACP + heptadecanoyl-ACP (n-C17:0ACP) | cytosol | 2.3.1.179, 2.3.1.41 | NC_010628_1_2515293_2514070 or NC_010628_1_4586763_4587887 or NC_010628_1_5668070_5666844 | -
MALONYL-ACPDECARBOX-RXN | H+ + Malonyl-acyl-carrierprotein- -> CO2 + Acetyl-ACP | cytosol | 2.3.1.179, 2.3.1.41 | NC_010628_1_2515293_2514070 or NC_010628_1_4586763_4587887 or NC_010628_1_5668070_5666844 | -

Genes: NC_010628_1_2510879_2509419, NC_010628_1_6814523_6813759, NC_010628_1_7824676_7826193, NC_010628_1_2895651_2896391, NC_010628_1_144426_145388, NC_010628_1_2513882_2512920, NC_010628_1_2515293_2514070, NC_010628_1_4586763_4587887, NC_010628_1_5668070_5666844, NC_010628_1_2670535_2680242, NC_010628_1_2684421_2692475, NC_010628_1_2695865_2702521, NC_010628_1_3055807_3062274, NC_010628_1_3065843_3071737, NC_010628_1_3749783_3740289, NC_010628_1_3771742_3764021, NC_010630_1_92374_82067, NC_010628_1_2677048_2680290, NC_010628_1_2692560_2695775, NC_010628_1_3062393_3065542, NC_010628_1_3073684_3077160, NC_010628_1_3726155_3722604, NC_010628_1_3730754_3727617, NC_010628_1_3735494_3732186, NC_010628_1_3754639_3751499, NC_010628_1_3759244_3756092, NC_010628_1_3763861_3760703, NC_010628_1_4289195_4286022, NC_010628_1_4297584_4294441, NC_010628_1_4307002_4303919, NC_010628_1_4325503_4322318, NC_010628_1_8154799_8151215, NC_010628_1_8158212_8155105

Subsystem: streptorubin B biosynthesis